Thiamine metabolism in Klebsiella oxytoca KCTC 1686
Subsystem of AGORA 1.03 Klebsiella oxytoca KCTC 1686, a genome-scale metabolic model of Klebsiella oxytoca KCTC 1686. It holds 10 reactions and 9 genes.

- 5-amino-1-(5-phospho-D-ribosyl)imidazole + Water -> 4-Amino-5-hydroxymethyl-2-methylpyrimidine + glycolaldehyde + 0.5 O2 + hydrogenphosphate in the cytosol. 4-amino-5-hydroxymethyl-2-methylpyrimidine synthetase, encoded by g.23273.CDS.1369.
- 4-Amino-5-hydroxymethyl-2-methylpyrimidine + ATP -> 4-Amino-2-methyl-5-phosphomethylpyrimidine + ADP + proton in the cytosol. hydroxymethylpyrimidine kinase (ATP) (EC 2.7.1.49), encoded by 1006551.4.peg.5120.
- 4-Amino-2-methyl-5-phosphomethylpyrimidine + ATP -> 2-Methyl-4-amino-5-hydroxymethylpyrimidine diphosphate + ADP in the cytosol. phosphomethylpyrimidine kinase (EC 2.7.4.7), encoded by 1006551.4.peg.5120.
- 2-Methyl-4-amino-5-hydroxymethylpyrimidine diphosphate + 4-Methyl-5-(2-phosphoethyl)-thiazole + proton -> Diphosphate + Thiamin monophosphate in the cytosol. thiamine-phosphate diphosphorylase (EC 2.5.1.3), encoded by 1006551.4.peg.1602.
- ATP + Thiamin monophosphate -> ADP + Thiamine diphosphate in the cytosol. thiamine-phosphate kinase (EC 2.7.4.16), encoded by g.23273.CDS.2986.
- 5-amino-1-(5-phospho-D-ribosyl)imidazole + Water + Nicotinamide adenine dinucleotide -> 4-Amino-2-methyl-5-phosphomethylpyrimidine + 2 Formate + 3 proton + Nicotinamide adenine dinucleotide - reduced in the cytosol. 4-amino-2-methyl-5-phosphomethylpyrimidine synthetase, encoded by 1006551.4.peg.1603.
- ATP + L-cysteine + 1-deoxy-D-xylulose 5-phosphate + L-tyrosine -> 4-Hydroxy-benzyl alcohol + 4-Methyl-5-(2-phosphoethyl)-thiazole + L-alanine + AMP + carbon dioxide + Water + proton + Diphosphate in the cytosol. thiazole phosphate synthesis, encoded by 1006551.4.peg.1599.
- ATP + Thiamin -> ADP + proton + Thiamin monophosphate in the cytosol. thiamine kinase (EC 2.7.1.89), encoded by g.23273.CDS.3366.
- Water + Thiamin -> 4-Amino-5-hydroxymethyl-2-methylpyrimidine + 4-Methyl-5-(2-hydroxyethyl)-thiazole + proton in the cytosol. thiaminase (EC 3.5.99.2), encoded by g.23273.CDS.2853.
- 4-Methyl-5-(2-hydroxyethyl)-thiazole + ATP -> 4-Methyl-5-(2-phosphoethyl)-thiazole + ADP + proton in the cytosol. hydroxyethylthiazole kinase (EC 2.7.1.50), encoded by g.23273.CDS.5292.